Pathway: Lipopolysaccharide biosynthesis - Polaribacter sp. MED152
KEGG pathway pom00540
Organism: Polaribacter sp. MED152 (Prokaryotes > Bacteria > Bacteroidota > Polaribacter)
Genes are placed on KEGG's reference pathway by orthology. The organism may not use every step.
Class: Metabolism > Glycan biosynthesis and metabolism

Lipopolysaccharide (LPS) is the major component of the outer membrane of Gram-negative bacteria consisting of three domains: a hydrophobic anchor called lipid A, a non-repeating core oligosaccharide (OS) and a repetitive glycan polymer called O-antigen or O-polysaccharide (O-PS). The enzymes for the biosynthesis of lipid A are well conserved among Gram-negative bacterial species. The core OS connecting lipid A with O-antigen is divided into inner and outer parts. Five core types, K-12 and R1-R4, are identified in Escherichia coli, with the common inner part composed of Kdo (ketodeoxyoctulosonic acid) and Hep (heptose) residues and the outer part made of various sugar residues. O-antigen is the most variable part used for serotyping of pathogenic Escherichia coli, where about 170 types are known. All three domains are involved in toxicity, pathogenicity, antimicrobial resistance and other activities.

KDO2-lipid A biosynthesis, Raetz pathway, LpxL-LpxM type (module M00060, partly present):
(1) UDP-N-acetyl-alpha-D-glucosamine => UDP-3-O-(3-hydroxytetradecanoyl)-N-acetylglucosamine. (3R)-3-Hydroxytetradecanoyl-[acyl-carrier protein] + UDP-N-acetyl-alpha-D-glucosamine <=> Acyl-carrier protein + UDP-3-O-(3-hydroxytetradecanoyl)-N-acetylglucosamine (R04567, EC 2.3.1.129). Catalysed by UDP-N-acetylglucosamine acyltransferase: lpxA (MED152_02255).
(2) UDP-3-O-(3-hydroxytetradecanoyl)-N-acetylglucosamine => UDP-3-O-(3-hydroxytetradecanoyl)-D-glucosamine. UDP-3-O-(3-hydroxytetradecanoyl)-N-acetylglucosamine + H2O <=> UDP-3-O-(3-hydroxytetradecanoyl)-D-glucosamine + Acetate (R04587, EC 3.5.1.108). Catalysed by UDP-3-O-[3-hydroxymyristoyl] N-acetylglucosamine deacetylase / 3-hydroxyacyl-[acyl-carrier-protein] dehydratase: lpxC (MED152_02260).
(3) UDP-3-O-(3-hydroxytetradecanoyl)-D-glucosamine => UDP-2,3-bis(3-hydroxytetradecanoyl)glucosamine. UDP-3-O-(3-hydroxytetradecanoyl)-D-glucosamine + (3R)-3-Hydroxytetradecanoyl-[acyl-carrier protein] <=> UDP-2,3-bis(3-hydroxytetradecanoyl)glucosamine + Acyl-carrier protein (R04550, EC 2.3.1.191). Catalysed by UDP-3-O-[3-hydroxymyristoyl] glucosamine N-acyltransferase: lpxD1 (MED152_02245), lpxD3 (MED152_02265).
(4) UDP-2,3-bis(3-hydroxytetradecanoyl)glucosamine => Lipid X. UDP-2,3-bis(3-hydroxytetradecanoyl)glucosamine + H2O <=> UMP + Lipid X (R04549, EC 3.6.1.54). Catalysed by UDP-2,3-diacylglucosamine hydrolase: MED152_08985.
(5) UDP-2,3-bis(3-hydroxytetradecanoyl)glucosamine + Lipid X => Lipid A disaccharide. UDP-2,3-bis(3-hydroxytetradecanoyl)glucosamine + Lipid X <=> UDP + Lipid A disaccharide (R04606, EC 2.4.1.182). Catalysed by lipid-A-disaccharide synthase: lpxB (MED152_06280).
(6) Lipid A disaccharide => 2,3,2'3'-Tetrakis(3-hydroxytetradecanoyl)-D-glucosaminyl-1,6-beta-D-glucosamine 1,4'-bisphosphate. ATP + Lipid A disaccharide <=> ADP + 2,3,2'3'-Tetrakis(3-hydroxytetradecanoyl)-D-glucosaminyl-1,6-beta-D-glucosamine 1,4'-bisphosphate (R04657, EC 2.7.1.130). Catalysed by tetraacyldisaccharide 4'-kinase: lpxK (MED152_04605).
(7) 2,3,2'3'-Tetrakis(3-hydroxytetradecanoyl)-D-glucosaminyl-1,6-beta-D-glucosamine 1,4'-bisphosphate => 3-Deoxy-D-manno-octulosonyl-lipid IV(A). 2,3,2'3'-Tetrakis(3-hydroxytetradecanoyl)-D-glucosaminyl-1,6-beta-D-glucosamine 1,4'-bisphosphate + CMP-3-deoxy-D-manno-octulosonate <=> 3-Deoxy-D-manno-octulosonyl-lipid IV(A) + CMP (R04658, EC 2.4.99.12). Catalysed by 3-deoxy-D-manno-octulosonic-acid transferase: kdtA (MED152_09565).
(8) 3-Deoxy-D-manno-octulosonyl-lipid IV(A) => KDO2-lipid IVA. 3-Deoxy-D-manno-octulosonyl-lipid IV(A) + CMP-3-deoxy-D-manno-octulosonate <=> KDO2-lipid IVA + CMP (R05074, EC 2.4.99.13). Catalysed by 3-deoxy-D-manno-octulosonic-acid transferase: kdtA.
(9) KDO2-lipid IVA => Lauroyl-KDO2-lipid IV(A). Dodecanoyl-[acyl-carrier protein] + KDO2-lipid IVA <=> Lauroyl-KDO2-lipid IV(A) + Acyl-carrier protein (R05146, EC 2.3.1.241). Catalysed by Kdo2-lipid IVA lauroyltransferase/acyltransferase: htrB1 (MED152_00055), htrB3 (MED152_00060).
(10) Lauroyl-KDO2-lipid IV(A) => KDO2-lipid A. Reaction R05075. No gene is listed for this step.

Further reactions:
  4'-Dephosphorylated 1-PEtN-KDO-lipid A => H. pylori KDO-lipid A. 4'-Dephosphorylated 1-PEtN-KDO-lipid A + H2O <=> H. pylori KDO-lipid A + (R)-3-(Tetradecanoyloxy)hexadecanoic acid (R12204, EC 3.1.1.-). Catalysed by lipid A 3-O-deacylase: MED152_00295.
  KDO2-lipid A => 3'-O-Deacylated KDO2-lipid A. KDO2-lipid A + H2O <=> 3'-O-Deacylated KDO2-lipid A + (R)-3-(Tetradecanoyloxy)tetradecanoic acid (R12196, EC 3.1.1.-). Catalysed by lipid A 3-O-deacylase: MED152_00295.
  D-Arabinose 5-phosphate => 3-Deoxy-D-manno-octulosonate 8-phosphate. 3-Deoxy-D-manno-octulosonate 8-phosphate + Orthophosphate <=> Phosphoenolpyruvate + D-Arabinose 5-phosphate + H2O (R03254, EC 2.5.1.55). Catalysed by 2-dehydro-3-deoxyphosphooctonate aldolase (KDO 8-P synthase): kdsA (MED152_12299).
  3-Deoxy-D-manno-octulosonate 8-phosphate => 3-Deoxy-D-manno-octulosonate. 3-Deoxy-D-manno-octulosonate 8-phosphate + H2O <=> 3-Deoxy-D-manno-octulosonate + Orthophosphate (R03350, EC 3.1.3.45). Catalysed by 3-deoxy-D-manno-octulosonate 8-phosphate phosphatase (KDO 8-P phosphatase): MED152_01725.
  3-Deoxy-D-manno-octulosonate => CMP-3-deoxy-D-manno-octulosonate. CTP + 3-Deoxy-D-manno-octulosonate <=> Diphosphate + CMP-3-deoxy-D-manno-octulosonate (R03351, EC 2.7.7.38). Catalysed by 3-deoxy-manno-octulosonate cytidylyltransferase (CMP-KDO synthetase): kdsB3 (MED152_05630), kdsB1 (MED152_03580).
  Octadecanoyl-[acyl-carrier protein] + H. pylori KDO2-lipid IVA <=> Stearoyl-KDO2-lipid IVA + Acyl-carrier protein (R12193, EC 2.3.1.-). Catalysed by Kdo2-lipid IVA lauroyltransferase/acyltransferase: htrB1, htrB3.
  D-Arabinose 5-phosphate <=> D-Ribulose 5-phosphate (R01530, EC 5.3.1.13). Catalysed by arabinose-5-phosphate isomerase: MED152_02440.
  3-Deoxy-D-manno-octulosonyl-lipid IV(A) + CMP-3-deoxy-D-manno-octulosonate <=> Di[3-deoxy-D-manno-octulosonyl]-lipid IV(A) + CMP (R06285, EC 2.4.99.13). Catalysed by 3-deoxy-D-manno-octulosonic-acid transferase: kdtA.

Other genes on the map:
  wzy (MED152_10630): O-antigen polymerase [K02847; EC 2.4.99.26]
